One subsystem of Path2Models BMID000000141505, a genome-scale metabolic model of Citrobacter koseri (strain ATCC BAA-895 / CDC 4225-83 / SGSC4696): 4 reactions and 5 genes.
The model assigns no subsystems; reactions are grouped by the KEGG pathway of their KEGG reaction, so a group may be only a fragment of its pathway. Arrows are two-way because the pipeline did not curate directions.

reaction | equation | compartment | EC | gene rule | PMID
R08034 | 2,4-Diamino-6-nitrotoluene ⇌ 2,4-Diamino-6-hydroxylaminotoluene | intracellular | 1.12.7.2, 1.12.99.6, 1.2.7.1, 1.2.7.4, 1.2.99.2, 2.1.1.245 | hybC or hybO | -
R08042 | H2O + 2-hydroxylamino-4,6-dinitrotoluene + 2 NAD(+) ⇌ 2 H(+) + 2 NADH(2-) + 2,4,6-trinitrotoluene | intracellular | 1.-.-.- | nemA or nfsA or nfsB | -
R08017 | 2 H(+) + 2 NADH(2-) + 2,4,6-trinitrotoluene ⇌ 4-hydroxylamino-2,6-dinitrotoluene + H2O + 2 NAD(+) | intracellular | 1.-.-.- | nemA or nfsA or nfsB | -
R08014 | 2 H(+) + 2,4,6-trinitrotoluene + 2 NADPH ⇌ 4-hydroxylamino-2,6-dinitrotoluene + H2O + 2 NADP(+) | intracellular | 1.-.-.-, 1.7.1.- | nemA or nfsA or nfsB | -

Genes: hybC, hybO, nemA, nfsA, nfsB

Subsystem: Nitrotoluene degradation